Pathway: Arginine and proline metabolism - Haloferax volcanii wsp1
KEGG pathway hale00330
Organism: Haloferax volcanii wsp1 (Prokaryotes > Archaea > Methanobacteriota > Haloferax)
Genes are placed on KEGG's reference pathway by orthology. The organism may not use every step.
Class: Metabolism > Amino acid metabolism

## Proline biosynthesis, glutamate => proline (module M00015, complete in this genome)
Step 1: L-Glutamate => L-Glutamyl 5-phosphate. ATP + L-Glutamate <=> ADP + L-Glutamyl 5-phosphate (R00239, EC 2.7.2.11). Catalysed by glutamate 5-kinase: proB (G3A49_10060).
Step 2: L-Glutamyl 5-phosphate => L-Glutamate 5-semialdehyde. L-Glutamate 5-semialdehyde + Orthophosphate + NADP+ <=> L-Glutamyl 5-phosphate + NADPH + H+ (R03313, EC 1.2.1.41). Catalysed by glutamate-5-semialdehyde dehydrogenase: G3A49_10055.
Step 3: L-Glutamate 5-semialdehyde <=> (S)-1-Pyrroline-5-carboxylate. L-Glutamate 5-semialdehyde <=> (S)-1-Pyrroline-5-carboxylate + H2O (R03314). Non-enzymatic.
Step 4: (S)-1-Pyrroline-5-carboxylate <=> L-Proline. L-Proline + NADP+ <=> (S)-1-Pyrroline-5-carboxylate + NADPH + H+ (R01251, EC 1.5.1.2). Catalysed by pyrroline-5-carboxylate reductase: proC (G3A49_10065).

## Polyamine biosynthesis, arginine => agmatine => putrescine => spermidine (module M00133, partly present)
Step 1: L-Arginine => Agmatine. L-Arginine <=> Agmatine + CO2 (R00566, EC 4.1.1.19). Catalysed by arginine decarboxylase: G3A49_12780.
Step 2: Agmatine => Putrescine. Agmatine + H2O <=> Putrescine + Urea (R01157, EC 3.5.3.11). Catalysed by agmatinase: speB (G3A49_14710).
Step 3: New starting compound: S-Adenosyl-L-methionine => S-Adenosylmethioninamine. Reaction R00178. No gene is listed for this step.
Step 4: S-Adenosylmethioninamine + Putrescine => Spermidine. S-Adenosylmethioninamine + Putrescine <=> 5'-Methylthioadenosine + Spermidine (R01920, EC 2.5.1.16). Catalysed by spermidine synthase: G3A49_07295.

## Proline metabolism (module M00972, partly present)
Step 1: L-Ornithine <=> L-Glutamate 5-semialdehyde. Reaction R00667. No gene is listed for this step.
Step 2: L-Glutamate 5-semialdehyde <=> (S)-1-Pyrroline-5-carboxylate. L-Glutamate 5-semialdehyde <=> (S)-1-Pyrroline-5-carboxylate + H2O (R03314). Non-enzymatic.
Step 3: (S)-1-Pyrroline-5-carboxylate <=> L-Proline. L-Proline + NAD+ <=> (S)-1-Pyrroline-5-carboxylate + NADH + H+ (R01248, EC 1.5.1.2). Catalysed by pyrroline-5-carboxylate reductase: proC. Alternatively: Reaction R01251 (proC), as in step 4 of module M00015.
Step 4: L-Proline => (S)-1-Pyrroline-5-carboxylate. L-Proline + Quinone <=> (S)-1-Pyrroline-5-carboxylate + Hydroquinone (R01253, EC 1.5.5.2). Catalysed by proline dehydrogenase: G3A49_01870, G3A49_09160.

## Further reactions
N4-Acetylaminobutanal => 4-Acetamidobutanoate. N4-Acetylaminobutanal + NAD+ + H2O <=> 4-Acetamidobutanoate + NADH + H+ (R05050, EC 1.2.1.3). Catalysed by aldehyde dehydrogenase (NAD+): G3A49_07225, G3A49_09150.
L-Arginine => L-Ornithine. L-Arginine + H2O <=> L-Ornithine + Urea (R00551, EC 3.5.3.1). Catalysed by arginase: rocF (G3A49_10995).
4-Aminobutyraldehyde => 4-Aminobutanoate. 4-Aminobutyraldehyde + NADP+ + H2O <=> 4-Aminobutanoate + NADPH + H+ (R01986, EC 1.2.1.3). Catalysed by aldehyde dehydrogenase (NAD+): G3A49_07225, G3A49_09150.
4-Aminobutyraldehyde => 4-Aminobutanoate. 4-Aminobutyraldehyde + NAD+ + H2O <=> 4-Aminobutanoate + NADH + H+ (R02549, EC 1.2.1.3). Catalysed by aldehyde dehydrogenase (NAD+): G3A49_07225, G3A49_09150.
Creatinine <=> Creatine. Creatinine + H2O <=> Creatine (R01884, EC 3.5.2.10). Catalysed by creatinine amidohydrolase: G3A49_02615, G3A49_06460, G3A49_07870, G3A49_09370.
N-Methylhydantoin <=> N-Carbamoylsarcosine. ATP + N-Methylhydantoin + 2 H2O <=> ADP + Orthophosphate + N-Carbamoylsarcosine (R03187, EC 3.5.2.14). Catalysed by N-methylhydantoinase A: G3A49_05785; N-methylhydantoinase B: G3A49_05780.
L-1-Pyrroline-3-hydroxy-5-carboxylate => Hydroxyproline. Hydroxyproline + NAD+ <=> L-1-Pyrroline-3-hydroxy-5-carboxylate + NADH + H+ (R03291, EC 1.5.1.2). Catalysed by pyrroline-5-carboxylate reductase: proC.
L-1-Pyrroline-3-hydroxy-5-carboxylate => Hydroxyproline. Hydroxyproline + NADP+ <=> L-1-Pyrroline-3-hydroxy-5-carboxylate + NADPH + H+ (R03293, EC 1.5.1.2). Catalysed by pyrroline-5-carboxylate reductase: proC.
L-erythro-4-Hydroxyglutamate => (4R)-4-Hydroxy-2-oxoglutarate. L-erythro-4-Hydroxyglutamate + 2-Oxoglutarate <=> (4R)-4-Hydroxy-2-oxoglutarate + L-Glutamate (R05052, EC 2.6.1.1). Catalysed by aspartate aminotransferase: G3A49_11135, G3A49_04850.

## Modules complete in this genome
Proline biosynthesis, glutamate => proline (M00015)
